Cardiolipin Biosynthesis CL(10:0/12:0/20:1(11Z)/22:1(11Z)) (PW003915)

Organism: Saccharomyces cerevisiae S288C
Source: YMDB

Reactions of these enzymes among the pathway's metabolites
1. CDP-DG(16:0/16:0) + Glycerol 3-phosphate => PGP(16:0/16:0) + hydron + Cytidine monophosphate; enzyme: CDP-diacylglycerol--glycerol-3-phosphate 3-phosphatidyltransferase (PGS1)
2. PGP(16:0/16:0) + water => phosphate + PG(16:0/16:0); enzyme: Phosphatidylglycerophosphatase GEP4, mitochondrial (GEP4)
3. PG(16:0/16:0) + CDP-DG(16:0/16:0) => Cytidine monophosphate + Hydrogen Ion + CL(10:0/12:0/20:1(11Z)/22:1(11Z)); enzyme: Cardiolipin synthase (CRD1)
4. CL(10:0/12:0/20:1(11Z)/22:1(11Z)) => 1-MLCL(0:0/16:0/16:0/16:0); enzyme: Cld1p (N1P9W4)
5. PA(10:0/12:0) + Hydrogen Ion + Cytidine triphosphate => Pyrophosphate + CDP-DG(10:0/12:0); enzyme: Phosphatidate cytidylyltransferase (CDS1), Phosphatidate cytidylyltransferase, mitochondrial (TAM41)
6. CDP-DG(10:0/12:0) + Glycerol 3-phosphate => PGP(16:0/16:0) + Hydrogen Ion + Cytidine monophosphate; enzyme: CDP-diacylglycerol--glycerol-3-phosphate 3-phosphatidyltransferase (PGS1)
7. 2-MLCL(10:0/12:0/20:1(11Z)/0:0) => CL(10:0/12:0/20:1(11Z)/22:1(11Z)); enzyme: Taz1p (N1NWI7)

Proteins
Probable 1-acyl-sn-glycerol-3-phosphate acyltransferase (SLC1, YDL052C, P33333); Glycerol-3-phosphate O-acyltransferase 1 (GPT1, YBL011W, P32784); Glycerol-3-phosphate O-acyltransferase 2 (GPT2, YKR067W, P36148); Lysophospholipid acyltransferase (ALE1, YOR175C, Q08548); CDP-diacylglycerol--glycerol-3-phosphate 3-phosphatidyltransferase (PGS1, YCL004W, P25578); Phosphatidate cytidylyltransferase (CDS1, YBR029C, P38221); Cardiolipin synthase (CRD1, YDL142C, Q07560); Lipase 5 (TGL5, YOR081C, Q12043); Lipase 4 (TGL4, YKR089C, P36165); Phosphatidylglycerophosphatase GEP4, mitochondrial (GEP4, YHR100C, P38812); Taz1p (N1NWI7); Cld1p (N1P9W4); Mitochondrial distribution and morphology protein 35 (MDM35, YKL053C-A, O60200); Mitochondrial distribution and morphology protein 10 (MDM10, YAL010C, P18409); Maintenance of mitochondrial morphology protein 1 (MMM1, YLL006W, P41800); Mitochondrial distribution and morphology protein 34 (MDM34, YGL219C, P53083); Phosphatidate cytidylyltransferase, mitochondrial (TAM41, YGR046W, P53230); Protein UPS1, mitochondrial (UPS1, YLR193C, Q05776); Lysophosphatidic acid:oleoyl-CoA acyltransferase 1 (LOA1, YPR139C, Q06508); Mitochondrial distribution and morphology protein 12 (MDM12, YOL009C, Q92328)

Metabolites
Coenzyme A; Glycerol 3-phosphate; Pyrophosphate; LPA(16:0/0:0); Cytidine triphosphate; Palmityl-CoA; Dihydroxyacetone phosphate; Cytidine monophosphate; NADPH; NADP; hexadec-2-enoyl-CoA; palmitoyl-CoA; hydron; water; phosphate; PA(16:0/16:1(9Z)); CL(10:0/12:0/20:1(11Z)/22:1(11Z)); 1-MLCL(0:0/16:0/16:0/16:0); 2-MLCL(10:0/12:0/20:1(11Z)/0:0); CDP-DG(10:0/12:0); CDP-DG(16:0/16:0); PA(10:0/12:0); PGP(16:0/16:0); PG(16:0/16:0); Glycerone phosphate